gallate degradation III (anaerobic) in an organism or community that the file does not name
Subsystem of ecoli_k12_genome (kshitijtandon/fisabio-gapseq-workshop), a genome-scale metabolic model of an organism or community that the file does not name. It holds 11 reactions and 9 genes.

1. (S)-3-Hydroxybutanoyl-CoA hydro-lyase, EC 4.2.1.55
   (S)-3-Hydroxybutyryl-CoA ⇌ H2O + Crotonyl-CoA  (cytosol)

2. (3R)-3-Hydroxybutanoyl-CoA hydro-lyase, EC 4.2.1.55
   (R)-3-Hydroxybutanoyl-CoA ⇌ H2O + Crotonyl-CoA  (cytosol)

3. rxn03874, EC 4.2.1.55
   H2O + H+ + Crotonyl-CoA ⇌ 3-Hydroxybutanoyl-CoA  (cytosol)

4. Gallate carboxy-lyase, EC 4.1.1.59
   H+ + Gallate → CO2 + Pyrogallol  (cytosol)
   Genes: NP_416814.1

5. acetyl-CoA:phosphate acetyltransferase, EC 2.3.1.8
   Phosphate + Acetyl-CoA ⇌ CoA + Acetylphosphate  (cytosol)
   Genes: NP_416800.1 or NP_416953.1

6. ATP:acetate phosphotransferase, EC 2.7.2.15, 2.7.2.1
   ATP + Acetate ⇌ ADP + Acetylphosphate  (cytosol)
   Genes: NP_416799.1 or NP_416956.1 or NP_417585.2

7. Butanoyl-CoA:acetate CoA-transferase, EC 2.8.3.1, 2.8.3.8
   Acetate + Butyryl-CoA ⇌ Acetyl-CoA + Butyrate  (cytosol)
   Genes: (NP_416209.1 or NP_416725.1) and NP_416726.1

8. Acetoacetyl-CoA:acetate CoA-transferase, EC 2.8.3.1, 2.8.3.8
   Acetate + Acetoacetyl-CoA ⇌ Acetyl-CoA + Acetoacetate  (cytosol)
   Genes: (NP_416209.1 or NP_416725.1) and NP_416726.1

9. 3-hydroxy-5-oxohexanoyl-CoA:acetate CoA-transferase, EC 2.8.3.1, 2.8.3.8
   H+ + Acetyl-CoA + 3-Hydroxy-5-oxohexanoate ⇌ Acetate + 3-Hydroxy-5-oxohexanoyl-CoA  (cytosol)
   Genes: (NP_416209.1 or NP_416725.1) and NP_416726.1

10. Acyl-CoA:acetate CoA-transferase, EC 2.8.3.1, 2.8.3.8
   Acetate + Acyl-CoA → H+ + Acetyl-CoA + Alkanate  (cytosol)
   Genes: (NP_416209.1 or NP_416725.1) and NP_416726.1

11. Acetyl-CoA:hexanoate-CoA transferase, EC 2.8.3.1, 2.8.3.8
   Acetyl-CoA + Hexanoate ⇌ Acetate + Hexanoyl-CoA  (cytosol)
   Genes: (NP_416209.1 or NP_416725.1) and NP_416726.1